# Metabolic pathways - Alteromonas sp. RW2A1 (part 1 of 7)
KEGG pathway altr01100
Organism: Alteromonas sp. RW2A1 (Prokaryotes > Bacteria > other Gammaproteobacteria > Alteromonas)
Genes are placed on KEGG's reference pathway by orthology. The organism may not use every step.
Class: Pathway map

## Fatty acid biosynthesis, elongation (module M00083, complete in this genome)
Step 1: Acetyl-[acyl-carrier protein] + Malonyl-[acyl-carrier protein] <=> Acetoacetyl-[acp]. Acetyl-[acyl-carrier protein] + Malonyl-[acyl-carrier protein] <=> Acetoacetyl-[acp] + CO2 + Acyl-carrier protein (R04355, EC 2.3.1.179, 2.3.1.41). Catalysed by 3-oxoacyl-[acyl-carrier-protein] synthase I: BM528_11640; 3-oxoacyl-[acyl-carrier-protein] synthase II: BM528_05905.
Step 2: Acetoacetyl-[acp] <=> (3R)-3-Hydroxybutanoyl-[acyl-carrier protein]. (3R)-3-Hydroxybutanoyl-[acyl-carrier protein] + NADP+ <=> Acetoacetyl-[acp] + NADPH + H+ (R04533, EC 1.1.1.100). Catalysed by 3-oxoacyl-[acyl-carrier protein] reductase: fabG (BM528_05915).
Step 3: (3R)-3-Hydroxybutanoyl-[acyl-carrier protein] <=> But-2-enoyl-[acyl-carrier protein]. (3R)-3-Hydroxybutanoyl-[acyl-carrier protein] <=> But-2-enoyl-[acyl-carrier protein] + H2O (R04428, EC 4.2.1.59). Catalysed by 3-hydroxyacyl-[acyl-carrier protein] dehydratase / trans-2-decenoyl-[acyl-carrier protein] isomerase: BM528_04760; 3-hydroxyacyl-[acyl-carrier-protein] dehydratase: BM528_04500.
Step 4: But-2-enoyl-[acyl-carrier protein] <=> Butyryl-[acp]. Butyryl-[acp] + NAD+ <=> But-2-enoyl-[acyl-carrier protein] + NADH + H+ (R04429, EC 1.3.1.9). Catalysed by enoyl-[acyl-carrier protein] reductase / trans-2-enoyl-CoA reductase (NAD+): BM528_15465.
Step 5: Butyryl-[acp] + Malonyl-[acyl-carrier protein] <=> 3-Oxohexanoyl-[acp]. Butyryl-[acp] + Malonyl-[acyl-carrier protein] <=> 3-Oxohexanoyl-[acp] + CO2 + Acyl-carrier protein (R04952, EC 2.3.1.179, 2.3.1.41). Catalysed by 3-oxoacyl-[acyl-carrier-protein] synthase I: BM528_11640; 3-oxoacyl-[acyl-carrier-protein] synthase II: BM528_05905.
Step 6: 3-Oxohexanoyl-[acp] <=> (3R)-3-Hydroxyhexanoyl-[acyl-carrier protein]. (3R)-3-Hydroxyhexanoyl-[acyl-carrier protein] + NADP+ <=> 3-Oxohexanoyl-[acp] + NADPH + H+ (R04953, EC 1.1.1.100). Catalysed by 3-oxoacyl-[acyl-carrier protein] reductase: fabG.
Step 7: (3R)-3-Hydroxyhexanoyl-[acyl-carrier protein] <=> trans-Hex-2-enoyl-[acp]. (3R)-3-Hydroxyhexanoyl-[acyl-carrier protein] <=> trans-Hex-2-enoyl-[acp] + H2O (R04954, EC 4.2.1.59). Catalysed by 3-hydroxyacyl-[acyl-carrier protein] dehydratase / trans-2-decenoyl-[acyl-carrier protein] isomerase: BM528_04760; 3-hydroxyacyl-[acyl-carrier-protein] dehydratase: BM528_04500.
Step 8: trans-Hex-2-enoyl-[acp] <=> Hexanoyl-[acp]. Hexanoyl-[acp] + NAD+ <=> trans-Hex-2-enoyl-[acp] + NADH + H+ (R04955, EC 1.3.1.9). Catalysed by enoyl-[acyl-carrier protein] reductase / trans-2-enoyl-CoA reductase (NAD+): BM528_15465.
Step 9: Hexanoyl-[acp] + Malonyl-[acyl-carrier protein] <=> 3-Oxooctanoyl-[acp]. Hexanoyl-[acp] + Malonyl-[acyl-carrier protein] <=> 3-Oxooctanoyl-[acp] + CO2 + Acyl-carrier protein (R04957, EC 2.3.1.179, 2.3.1.41). Catalysed by 3-oxoacyl-[acyl-carrier-protein] synthase I: BM528_11640; 3-oxoacyl-[acyl-carrier-protein] synthase II: BM528_05905.
Step 10: 3-Oxooctanoyl-[acp] <=> (3R)-3-Hydroxyoctanoyl-[acyl-carrier protein]. (3R)-3-Hydroxyoctanoyl-[acyl-carrier protein] + NADP+ <=> 3-Oxooctanoyl-[acp] + NADPH + H+ (R04536, EC 1.1.1.100). Catalysed by 3-oxoacyl-[acyl-carrier protein] reductase: fabG.
Step 11: (3R)-3-Hydroxyoctanoyl-[acyl-carrier protein] <=> trans-Oct-2-enoyl-[acp]. (3R)-3-Hydroxyoctanoyl-[acyl-carrier protein] <=> trans-Oct-2-enoyl-[acp] + H2O (R04537, EC 4.2.1.59). Catalysed by 3-hydroxyacyl-[acyl-carrier protein] dehydratase / trans-2-decenoyl-[acyl-carrier protein] isomerase: BM528_04760; 3-hydroxyacyl-[acyl-carrier-protein] dehydratase: BM528_04500.
Step 12: trans-Oct-2-enoyl-[acp] <=> Octanoyl-[acp]. Octanoyl-[acp] + NAD+ <=> trans-Oct-2-enoyl-[acp] + NADH + H+ (R04958, EC 1.3.1.9). Catalysed by enoyl-[acyl-carrier protein] reductase / trans-2-enoyl-CoA reductase (NAD+): BM528_15465.
Step 13: Octanoyl-[acp] + Malonyl-[acyl-carrier protein] <=> 3-Oxodecanoyl-[acp]. Octanoyl-[acp] + Malonyl-[acyl-carrier protein] <=> 3-Oxodecanoyl-[acp] + CO2 + Acyl-carrier protein (R04960, EC 2.3.1.179, 2.3.1.41). Catalysed by 3-oxoacyl-[acyl-carrier-protein] synthase I: BM528_11640; 3-oxoacyl-[acyl-carrier-protein] synthase II: BM528_05905.
Step 14: 3-Oxodecanoyl-[acp] <=> (3R)-3-Hydroxydecanoyl-[acyl-carrier protein]. (3R)-3-Hydroxydecanoyl-[acyl-carrier protein] + NADP+ <=> 3-Oxodecanoyl-[acp] + NADPH (R04534, EC 1.1.1.100). Catalysed by 3-oxoacyl-[acyl-carrier protein] reductase: fabG.
Step 15: (3R)-3-Hydroxydecanoyl-[acyl-carrier protein] <=> trans-Dec-2-enoyl-[acp]. (3R)-3-Hydroxydecanoyl-[acyl-carrier protein] <=> trans-Dec-2-enoyl-[acp] + H2O (R04535, EC 4.2.1.59). Catalysed by 3-hydroxyacyl-[acyl-carrier protein] dehydratase / trans-2-decenoyl-[acyl-carrier protein] isomerase: BM528_04760; 3-hydroxyacyl-[acyl-carrier-protein] dehydratase: BM528_04500.
Step 16: trans-Dec-2-enoyl-[acp] <=> Decanoyl-[acp]. Decanoyl-[acp] + NAD+ <=> trans-Dec-2-enoyl-[acp] + NADH + H+ (R04961, EC 1.3.1.9). Catalysed by enoyl-[acyl-carrier protein] reductase / trans-2-enoyl-CoA reductase (NAD+): BM528_15465.
Step 17: Decanoyl-[acp] + Malonyl-[acyl-carrier protein] <=> 3-Oxododecanoyl-[acp]. Decanoyl-[acp] + Malonyl-[acyl-carrier protein] <=> 3-Oxododecanoyl-[acp] + CO2 + Acyl-carrier protein (R04963, EC 2.3.1.179, 2.3.1.41). Catalysed by 3-oxoacyl-[acyl-carrier-protein] synthase I: BM528_11640; 3-oxoacyl-[acyl-carrier-protein] synthase II: BM528_05905.
Step 18: 3-Oxododecanoyl-[acp] <=> (3R)-3-Hydroxydodecanoyl-[acyl-carrier protein]. (3R)-3-Hydroxydodecanoyl-[acyl-carrier protein] + NADP+ <=> 3-Oxododecanoyl-[acp] + NADPH + H+ (R04964, EC 1.1.1.100). Catalysed by 3-oxoacyl-[acyl-carrier protein] reductase: fabG.
Step 19: (3R)-3-Hydroxydodecanoyl-[acyl-carrier protein] <=> trans-Dodec-2-enoyl-[acp]. (3R)-3-Hydroxydodecanoyl-[acyl-carrier protein] <=> trans-Dodec-2-enoyl-[acp] + H2O (R04965, EC 4.2.1.59). Catalysed by 3-hydroxyacyl-[acyl-carrier protein] dehydratase / trans-2-decenoyl-[acyl-carrier protein] isomerase: BM528_04760; 3-hydroxyacyl-[acyl-carrier-protein] dehydratase: BM528_04500.
Step 20: trans-Dodec-2-enoyl-[acp] <=> Dodecanoyl-[acyl-carrier protein]. Dodecanoyl-[acyl-carrier protein] + NAD+ <=> trans-Dodec-2-enoyl-[acp] + NADH + H+ (R04724, EC 1.3.1.9). Catalysed by enoyl-[acyl-carrier protein] reductase / trans-2-enoyl-CoA reductase (NAD+): BM528_15465.
Step 21: Dodecanoyl-[acyl-carrier protein] + Malonyl-[acyl-carrier protein] <=> 3-Oxotetradecanoyl-[acp]. Dodecanoyl-[acyl-carrier protein] + Malonyl-[acyl-carrier protein] <=> 3-Oxotetradecanoyl-[acp] + CO2 + Acyl-carrier protein (R04726, EC 2.3.1.179, 2.3.1.41). Catalysed by 3-oxoacyl-[acyl-carrier-protein] synthase I: BM528_11640; 3-oxoacyl-[acyl-carrier-protein] synthase II: BM528_05905.
Step 22: 3-Oxotetradecanoyl-[acp] <=> (3R)-3-Hydroxytetradecanoyl-[acyl-carrier protein]. (3R)-3-Hydroxytetradecanoyl-[acyl-carrier protein] + NADP+ <=> 3-Oxotetradecanoyl-[acp] + NADPH + H+ (R04566, EC 1.1.1.100). Catalysed by 3-oxoacyl-[acyl-carrier protein] reductase: fabG.
Step 23: (3R)-3-Hydroxytetradecanoyl-[acyl-carrier protein] <=> trans-Tetradec-2-enoyl-[acp]. (3R)-3-Hydroxytetradecanoyl-[acyl-carrier protein] <=> trans-Tetradec-2-enoyl-[acp] + H2O (R04568, EC 4.2.1.59). Catalysed by 3-hydroxyacyl-[acyl-carrier protein] dehydratase / trans-2-decenoyl-[acyl-carrier protein] isomerase: BM528_04760; 3-hydroxyacyl-[acyl-carrier-protein] dehydratase: BM528_04500.
Step 24: trans-Tetradec-2-enoyl-[acp] <=> Tetradecanoyl-[acp]. Tetradecanoyl-[acp] + NAD+ <=> trans-Tetradec-2-enoyl-[acp] + NADH + H+ (R04966, EC 1.3.1.9). Catalysed by enoyl-[acyl-carrier protein] reductase / trans-2-enoyl-CoA reductase (NAD+): BM528_15465.
Step 25: Tetradecanoyl-[acp] + Malonyl-[acyl-carrier protein] <=> 3-Oxohexadecanoyl-[acp]. Tetradecanoyl-[acp] + Malonyl-[acyl-carrier protein] <=> 3-Oxohexadecanoyl-[acp] + CO2 + Acyl-carrier protein (R04968, EC 2.3.1.179, 2.3.1.41). Catalysed by 3-oxoacyl-[acyl-carrier-protein] synthase I: BM528_11640; 3-oxoacyl-[acyl-carrier-protein] synthase II: BM528_05905.
Step 26: 3-Oxohexadecanoyl-[acp] <=> (3R)-3-Hydroxypalmitoyl-[acyl-carrier protein]. (3R)-3-Hydroxypalmitoyl-[acyl-carrier protein] + NADP+ <=> 3-Oxohexadecanoyl-[acp] + NADPH + H+ (R04543, EC 1.1.1.100). Catalysed by 3-oxoacyl-[acyl-carrier protein] reductase: fabG.
Step 27: (3R)-3-Hydroxypalmitoyl-[acyl-carrier protein] <=> trans-Hexadec-2-enoyl-[acp]. (3R)-3-Hydroxypalmitoyl-[acyl-carrier protein] <=> trans-Hexadec-2-enoyl-[acp] + H2O (R04544, EC 4.2.1.59). Catalysed by 3-hydroxyacyl-[acyl-carrier protein] dehydratase / trans-2-decenoyl-[acyl-carrier protein] isomerase: BM528_04760; 3-hydroxyacyl-[acyl-carrier-protein] dehydratase: BM528_04500.
Step 28: trans-Hexadec-2-enoyl-[acp] <=> Hexadecanoyl-[acp]. Hexadecanoyl-[acp] + NAD+ <=> trans-Hexadec-2-enoyl-[acp] + NADH + H+ (R04969, EC 1.3.1.9). Catalysed by enoyl-[acyl-carrier protein] reductase / trans-2-enoyl-CoA reductase (NAD+): BM528_15465.

## beta-Oxidation (module M00087, complete in this genome)
Step 1: Palmitoyl-CoA <=> trans-Hexadec-2-enoyl-CoA. Palmitoyl-CoA + FAD <=> trans-Hexadec-2-enoyl-CoA + FADH2 (R01279, EC 1.3.8.7, 1.3.8.8, 1.3.99.-). Catalysed by acyl-CoA dehydrogenase: BM528_00655, BM528_03525, BM528_10800; long-chain-acyl-CoA dehydrogenase: BM528_14910; acyl-CoA dehydrogenase: fadE (BM528_05535), BM528_13170.
Step 2: trans-Hexadec-2-enoyl-CoA <=> (S)-3-Hydroxyhexadecanoyl-CoA. (S)-3-Hydroxyhexadecanoyl-CoA <=> trans-Hexadec-2-enoyl-CoA + H2O (R04738, EC 4.2.1.17). Catalysed by 3-hydroxyacyl-CoA dehydrogenase / enoyl-CoA hydratase / 3-hydroxybutyryl-CoA epimerase: BM528_08410; 3-hydroxyacyl-CoA dehydrogenase / enoyl-CoA hydratase / 3-hydroxybutyryl-CoA epimerase / enoyl-CoA isomerase: BM528_02755.
Step 3: (S)-3-Hydroxyhexadecanoyl-CoA <=> 3-Oxopalmitoyl-CoA. (S)-3-Hydroxyhexadecanoyl-CoA + NAD+ <=> 3-Oxopalmitoyl-CoA + NADH + H+ (R04737, EC 1.1.1.35). Catalysed by 3-hydroxyacyl-CoA dehydrogenase / enoyl-CoA hydratase / 3-hydroxybutyryl-CoA epimerase: BM528_08410; 3-hydroxyacyl-CoA dehydrogenase / enoyl-CoA hydratase / 3-hydroxybutyryl-CoA epimerase / enoyl-CoA isomerase: BM528_02755; 3-hydroxyacyl-CoA dehydrogenase: BM528_10775.
Step 4: 3-Oxopalmitoyl-CoA <=> Tetradecanoyl-CoA + Acetyl-CoA. Tetradecanoyl-CoA + Acetyl-CoA <=> CoA + 3-Oxopalmitoyl-CoA (R03991, EC 2.3.1.16). Catalysed by acetyl-CoA acyltransferase: fadA (BM528_02750), BM528_08415, BM528_10770.
Step 5: Tetradecanoyl-CoA <=> trans-Tetradec-2-enoyl-CoA. Tetradecanoyl-CoA + FAD <=> trans-Tetradec-2-enoyl-CoA + FADH2 (R03990, EC 1.3.8.7, 1.3.8.8, 1.3.99.-). Catalysed by acyl-CoA dehydrogenase: BM528_00655, BM528_03525, BM528_10800; long-chain-acyl-CoA dehydrogenase: BM528_14910; acyl-CoA dehydrogenase: fadE, BM528_13170.
Step 6: trans-Tetradec-2-enoyl-CoA <=> (S)-3-Hydroxytetradecanoyl-CoA. (S)-3-Hydroxytetradecanoyl-CoA <=> trans-Tetradec-2-enoyl-CoA + H2O (R04740, EC 4.2.1.17). Catalysed by 3-hydroxyacyl-CoA dehydrogenase / enoyl-CoA hydratase / 3-hydroxybutyryl-CoA epimerase: BM528_08410; 3-hydroxyacyl-CoA dehydrogenase / enoyl-CoA hydratase / 3-hydroxybutyryl-CoA epimerase / enoyl-CoA isomerase: BM528_02755.
Step 7: (S)-3-Hydroxytetradecanoyl-CoA <=> 3-Oxotetradecanoyl-CoA. (S)-3-Hydroxytetradecanoyl-CoA + NAD+ <=> 3-Oxotetradecanoyl-CoA + NADH (R04739, EC 1.1.1.35). Catalysed by 3-hydroxyacyl-CoA dehydrogenase / enoyl-CoA hydratase / 3-hydroxybutyryl-CoA epimerase: BM528_08410; 3-hydroxyacyl-CoA dehydrogenase / enoyl-CoA hydratase / 3-hydroxybutyryl-CoA epimerase / enoyl-CoA isomerase: BM528_02755; 3-hydroxyacyl-CoA dehydrogenase: BM528_10775.
Step 8: 3-Oxotetradecanoyl-CoA <=> Lauroyl-CoA + Acetyl-CoA. Lauroyl-CoA + Acetyl-CoA <=> CoA + 3-Oxotetradecanoyl-CoA (R03858, EC 2.3.1.16). Catalysed by acetyl-CoA acyltransferase: fadA, BM528_08415, BM528_10770.
Step 9: Lauroyl-CoA <=> 2-trans-Dodecenoyl-CoA. Lauroyl-CoA + FAD <=> 2-trans-Dodecenoyl-CoA + FADH2 (R03857, EC 1.3.8.7, 1.3.8.8, 1.3.99.-). Catalysed by acyl-CoA dehydrogenase: BM528_00655, BM528_03525, BM528_10800; long-chain-acyl-CoA dehydrogenase: BM528_14910; acyl-CoA dehydrogenase: fadE, BM528_13170.
Step 10: 2-trans-Dodecenoyl-CoA <=> (S)-3-Hydroxydodecanoyl-CoA. (S)-3-Hydroxydodecanoyl-CoA <=> 2-trans-Dodecenoyl-CoA + H2O (R04170, EC 4.2.1.17). Catalysed by 3-hydroxyacyl-CoA dehydrogenase / enoyl-CoA hydratase / 3-hydroxybutyryl-CoA epimerase: BM528_08410; 3-hydroxyacyl-CoA dehydrogenase / enoyl-CoA hydratase / 3-hydroxybutyryl-CoA epimerase / enoyl-CoA isomerase: BM528_02755.
Step 11: (S)-3-Hydroxydodecanoyl-CoA <=> 3-Oxododecanoyl-CoA. (S)-3-Hydroxydodecanoyl-CoA + NAD+ <=> 3-Oxododecanoyl-CoA + NADH + H+ (R04741, EC 1.1.1.35). Catalysed by 3-hydroxyacyl-CoA dehydrogenase / enoyl-CoA hydratase / 3-hydroxybutyryl-CoA epimerase: BM528_08410; 3-hydroxyacyl-CoA dehydrogenase / enoyl-CoA hydratase / 3-hydroxybutyryl-CoA epimerase / enoyl-CoA isomerase: BM528_02755; 3-hydroxyacyl-CoA dehydrogenase: BM528_10775.
Step 12: 3-Oxododecanoyl-CoA <=> Decanoyl-CoA + Acetyl-CoA. Decanoyl-CoA + Acetyl-CoA <=> CoA + 3-Oxododecanoyl-CoA (R04742, EC 2.3.1.16). Catalysed by acetyl-CoA acyltransferase: fadA, BM528_08415, BM528_10770.
Step 13: Decanoyl-CoA <=> trans-Dec-2-enoyl-CoA. Decanoyl-CoA + FAD <=> trans-Dec-2-enoyl-CoA + FADH2 (R04754, EC 1.3.8.7, 1.3.8.8, 1.3.99.-). Catalysed by acyl-CoA dehydrogenase: BM528_00655, BM528_03525, BM528_10800; long-chain-acyl-CoA dehydrogenase: BM528_14910; acyl-CoA dehydrogenase: fadE, BM528_13170.
Step 14: trans-Dec-2-enoyl-CoA <=> (S)-Hydroxydecanoyl-CoA. (S)-Hydroxydecanoyl-CoA <=> trans-Dec-2-enoyl-CoA + H2O (R04744, EC 4.2.1.17). Catalysed by 3-hydroxyacyl-CoA dehydrogenase / enoyl-CoA hydratase / 3-hydroxybutyryl-CoA epimerase: BM528_08410; 3-hydroxyacyl-CoA dehydrogenase / enoyl-CoA hydratase / 3-hydroxybutyryl-CoA epimerase / enoyl-CoA isomerase: BM528_02755.
Step 15: (S)-Hydroxydecanoyl-CoA <=> 3-Oxodecanoyl-CoA. (S)-Hydroxydecanoyl-CoA + NAD+ <=> 3-Oxodecanoyl-CoA + NADH + H+ (R04743, EC 1.1.1.35). Catalysed by 3-hydroxyacyl-CoA dehydrogenase: BM528_10775.
Step 16: 3-Oxodecanoyl-CoA <=> Octanoyl-CoA + Acetyl-CoA. Octanoyl-CoA + Acetyl-CoA <=> CoA + 3-Oxodecanoyl-CoA (R03778, EC 2.3.1.16). Catalysed by acetyl-CoA acyltransferase: fadA, BM528_08415, BM528_10770.
Step 17: Octanoyl-CoA <=> trans-Oct-2-enoyl-CoA. Octanoyl-CoA + FAD <=> trans-Oct-2-enoyl-CoA + FADH2 (R03777, EC 1.3.8.7, 1.3.8.8, 1.3.99.-). Catalysed by acyl-CoA dehydrogenase: BM528_00655, BM528_03525, BM528_10800; long-chain-acyl-CoA dehydrogenase: BM528_14910; acyl-CoA dehydrogenase: fadE, BM528_13170.
Step 18: trans-Oct-2-enoyl-CoA <=> (S)-3-Hydroxyoctanoyl-CoA. (S)-3-Hydroxyoctanoyl-CoA <=> trans-Oct-2-enoyl-CoA + H2O (R04746, EC 4.2.1.17). Catalysed by 3-hydroxyacyl-CoA dehydrogenase / enoyl-CoA hydratase / 3-hydroxybutyryl-CoA epimerase: BM528_08410; 3-hydroxyacyl-CoA dehydrogenase / enoyl-CoA hydratase / 3-hydroxybutyryl-CoA epimerase / enoyl-CoA isomerase: BM528_02755.
Step 19: (S)-3-Hydroxyoctanoyl-CoA <=> 3-Oxooctanoyl-CoA. (S)-3-Hydroxyoctanoyl-CoA + NAD+ <=> 3-Oxooctanoyl-CoA + NADH + H+ (R04745, EC 1.1.1.35). Catalysed by 3-hydroxyacyl-CoA dehydrogenase / enoyl-CoA hydratase / 3-hydroxybutyryl-CoA epimerase: BM528_08410; 3-hydroxyacyl-CoA dehydrogenase / enoyl-CoA hydratase / 3-hydroxybutyryl-CoA epimerase / enoyl-CoA isomerase: BM528_02755; 3-hydroxyacyl-CoA dehydrogenase: BM528_10775.
Step 20: 3-Oxooctanoyl-CoA <=> Hexanoyl-CoA + Acetyl-CoA. Hexanoyl-CoA + Acetyl-CoA <=> CoA + 3-Oxooctanoyl-CoA (R04747, EC 2.3.1.16). Catalysed by acetyl-CoA acyltransferase: fadA, BM528_08415, BM528_10770.
Step 21: Hexanoyl-CoA <=> trans-Hex-2-enoyl-CoA. Hexanoyl-CoA + FAD <=> trans-Hex-2-enoyl-CoA + FADH2 (R04751, EC 1.3.8.7, 1.3.8.8, 1.3.99.-). Catalysed by acyl-CoA dehydrogenase: BM528_00655, BM528_03525, BM528_10800; long-chain-acyl-CoA dehydrogenase: BM528_14910; acyl-CoA dehydrogenase: fadE, BM528_13170.
Step 22: trans-Hex-2-enoyl-CoA <=> (S)-Hydroxyhexanoyl-CoA. (S)-Hydroxyhexanoyl-CoA <=> trans-Hex-2-enoyl-CoA + H2O (R04749, EC 4.2.1.17). Catalysed by 3-hydroxyacyl-CoA dehydrogenase / enoyl-CoA hydratase / 3-hydroxybutyryl-CoA epimerase: BM528_08410; 3-hydroxyacyl-CoA dehydrogenase / enoyl-CoA hydratase / 3-hydroxybutyryl-CoA epimerase / enoyl-CoA isomerase: BM528_02755.
Step 23: (S)-Hydroxyhexanoyl-CoA <=> 3-Oxohexanoyl-CoA. (S)-Hydroxyhexanoyl-CoA + NAD+ <=> 3-Oxohexanoyl-CoA + NADH + H+ (R04748, EC 1.1.1.35). Catalysed by 3-hydroxyacyl-CoA dehydrogenase / enoyl-CoA hydratase / 3-hydroxybutyryl-CoA epimerase: BM528_08410; 3-hydroxyacyl-CoA dehydrogenase / enoyl-CoA hydratase / 3-hydroxybutyryl-CoA epimerase / enoyl-CoA isomerase: BM528_02755; 3-hydroxyacyl-CoA dehydrogenase: BM528_10775.
Step 24: 3-Oxohexanoyl-CoA <=> Butanoyl-CoA + Acetyl-CoA. Acetyl-CoA + Butanoyl-CoA <=> CoA + 3-Oxohexanoyl-CoA (R01177, EC 2.3.1.16, 2.3.1.9). Catalysed by acetyl-CoA C-acetyltransferase: BM528_06430; acetyl-CoA acyltransferase: fadA, BM528_08415, BM528_10770.
Step 25: Butanoyl-CoA <=> Crotonoyl-CoA. Butanoyl-CoA + FAD <=> FADH2 + Crotonoyl-CoA (R01175, EC 1.3.8.7, 1.3.99.-). Catalysed by acyl-CoA dehydrogenase: BM528_00655, BM528_03525, BM528_10800; acyl-CoA dehydrogenase: fadE, BM528_13170.
Step 26: Crotonoyl-CoA <=> (S)-3-Hydroxybutanoyl-CoA. (S)-3-Hydroxybutanoyl-CoA <=> Crotonoyl-CoA + H2O (R03026, EC 4.2.1.17). Catalysed by 3-hydroxyacyl-CoA dehydrogenase / enoyl-CoA hydratase / 3-hydroxybutyryl-CoA epimerase: BM528_08410; 3-hydroxyacyl-CoA dehydrogenase / enoyl-CoA hydratase / 3-hydroxybutyryl-CoA epimerase / enoyl-CoA isomerase: BM528_02755.
Step 27: (S)-3-Hydroxybutanoyl-CoA <=> Acetoacetyl-CoA. (S)-3-Hydroxybutanoyl-CoA + NAD+ <=> Acetoacetyl-CoA + NADH + H+ (R01975, EC 1.1.1.35). Catalysed by 3-hydroxyacyl-CoA dehydrogenase / enoyl-CoA hydratase / 3-hydroxybutyryl-CoA epimerase: BM528_08410; 3-hydroxyacyl-CoA dehydrogenase / enoyl-CoA hydratase / 3-hydroxybutyryl-CoA epimerase / enoyl-CoA isomerase: BM528_02755; 3-hydroxyacyl-CoA dehydrogenase: BM528_10775.
Step 28: Acetoacetyl-CoA <=> Acetyl-CoA. 2 Acetyl-CoA <=> CoA + Acetoacetyl-CoA (R00238, EC 2.3.1.16, 2.3.1.9). Catalysed by acetyl-CoA C-acetyltransferase: BM528_06430; acetyl-CoA acyltransferase: fadA, BM528_08415, BM528_10770.

## Tetrahydrofolate biosynthesis, GTP => THF (module M00126, complete in this genome)
Step 1: GTP <=> Formamidopyrimidine nucleoside triphosphate. GTP + H2O <=> Formamidopyrimidine nucleoside triphosphate (R00428, EC 3.5.4.16). Catalysed by GTP cyclohydrolase IA: BM528_16620.
Step 2: Formamidopyrimidine nucleoside triphosphate <=> 2,5-Diaminopyrimidine nucleoside triphosphate. Formamidopyrimidine nucleoside triphosphate + H2O <=> 2,5-Diaminopyrimidine nucleoside triphosphate + Formate (R05046, EC 3.5.4.16). Catalysed by GTP cyclohydrolase IA: BM528_16620.
Step 3: 2,5-Diaminopyrimidine nucleoside triphosphate <=> 2,5-Diamino-6-(5'-triphosphoryl-3',4'-trihydroxy-2'-oxopentyl)-amino-4-oxopyrimidine (R05048, EC 3.5.4.16). Catalysed by GTP cyclohydrolase IA: BM528_16620.
Step 4: 2,5-Diamino-6-(5'-triphosphoryl-3',4'-trihydroxy-2'-oxopentyl)-amino-4-oxopyrimidine <=> 7,8-Dihydroneopterin 3'-triphosphate. 7,8-Dihydroneopterin 3'-triphosphate + H2O <=> 2,5-Diamino-6-(5'-triphosphoryl-3',4'-trihydroxy-2'-oxopentyl)-amino-4-oxopyrimidine (R04639, EC 3.5.4.16). Catalysed by GTP cyclohydrolase IA: BM528_16620.
Step 5: 7,8-Dihydroneopterin 3'-triphosphate <=> Dihydroneopterin phosphate. 7,8-Dihydroneopterin 3'-triphosphate + H2O <=> Dihydroneopterin phosphate + Diphosphate (R04638, EC 3.6.1.67). Catalysed by dihydroneopterin triphosphate diphosphatase: BM528_08210.
Step 6: Dihydroneopterin phosphate <=> 7,8-Dihydroneopterin. Reaction R04621. No gene is listed for this step.
- Alternative to steps 5-6: 7,8-Dihydroneopterin 3'-triphosphate <=> 7,8-Dihydroneopterin. 7,8-Dihydroneopterin 3'-triphosphate + 3 H2O <=> 7,8-Dihydroneopterin + 3 Orthophosphate (R04620, EC 3.1.3.1). Catalysed by alkaline phosphatase: BM528_11480, BM528_11485, BM528_12870.
Step 7: 7,8-Dihydroneopterin <=> 6-(Hydroxymethyl)-7,8-dihydropterin. 7,8-Dihydroneopterin <=> Glycolaldehyde + 6-(Hydroxymethyl)-7,8-dihydropterin (R03504, EC 4.1.2.25). Catalysed by 7,8-dihydroneopterin aldolase/epimerase/oxygenase: BM528_03300.
Step 8: 6-(Hydroxymethyl)-7,8-dihydropterin <=> 6-Hydroxymethyl-7,8-dihydropterin diphosphate. ATP + 6-(Hydroxymethyl)-7,8-dihydropterin <=> AMP + 6-Hydroxymethyl-7,8-dihydropterin diphosphate (R03503, EC 2.7.6.3). Catalysed by 2-amino-4-hydroxy-6-hydroxymethyldihydropteridine diphosphokinase: BM528_03305, BM528_16385.
Step 9: From the product of step 7: 6-(Hydroxymethyl)-7,8-dihydropterin <=> Dihydropteroate. 6-(Hydroxymethyl)-7,8-dihydropterin + 4-Aminobenzoate <=> Dihydropteroate + H2O (R03066, EC 2.5.1.15). Catalysed by dihydropteroate synthase: BM528_06060.
Step 10: From the product of step 8: 6-Hydroxymethyl-7,8-dihydropterin diphosphate <=> Dihydropteroate. 6-Hydroxymethyl-7,8-dihydropterin diphosphate + 4-Aminobenzoate <=> Diphosphate + Dihydropteroate (R03067, EC 2.5.1.15). Catalysed by dihydropteroate synthase: BM528_06060.
Step 11: Dihydropteroate <=> Dihydrofolate. ATP + Dihydropteroate + L-Glutamate <=> ADP + Orthophosphate + Dihydrofolate (R02237, EC 6.3.2.12, 6.3.2.17). Catalysed by dihydrofolate synthase / folylpolyglutamate synthase: BM528_11600.
Step 12: Dihydrofolate <=> Tetrahydrofolate. Tetrahydrofolate + NAD+ <=> Dihydrofolate + NADH + H+ (R00936, EC 1.5.1.3). Catalysed by dihydrofolate reductase: BM528_02795; dihydromonapterin reductase / dihydrofolate reductase: BM528_16625. Alternatively: Tetrahydrofolate + NADP+ <=> Dihydrofolate + NADPH + H+ (R00939, EC 1.5.1.3). Catalysed by dihydrofolate reductase: BM528_02795; dihydromonapterin reductase / dihydrofolate reductase: BM528_16625.

## Citrate cycle (TCA cycle, Krebs cycle) (module M00009, complete in this genome)
Step 1: Acetyl-CoA + Oxaloacetate <=> Citrate. Citrate + CoA <=> Acetyl-CoA + H2O + Oxaloacetate (R00351, EC 2.3.3.1, 2.3.3.5). Catalysed by citrate synthase: BM528_10305; 2-methylcitrate synthase: BM528_14380.
Step 2: Citrate <=> Isocitrate. Citrate <=> cis-Aconitate + H2O (R01325, EC 4.2.1.3). Catalysed by aconitate hydratase 2 / 2-methylisocitrate dehydratase: BM528_04405; aconitate hydratase A / 2-methylisocitrate dehydratase: BM528_01820. Then: Isocitrate <=> cis-Aconitate + H2O (R01900, EC 4.2.1.3). Catalysed by aconitate hydratase 2 / 2-methylisocitrate dehydratase: BM528_04405; aconitate hydratase A / 2-methylisocitrate dehydratase: BM528_01820. Alternatively: Citrate <=> Isocitrate (R01324, EC 4.2.1.3). Catalysed by aconitate hydratase 2 / 2-methylisocitrate dehydratase: BM528_04405; aconitate hydratase A / 2-methylisocitrate dehydratase: BM528_01820.
Step 3: Isocitrate <=> 2-Oxoglutarate. Isocitrate + NADP+ <=> Oxalosuccinate + NADPH + H+ (R01899, EC 1.1.1.42). Catalysed by isocitrate dehydrogenase: BM528_06235. Then: Oxalosuccinate <=> 2-Oxoglutarate + CO2 (R00268, EC 1.1.1.42). Catalysed by isocitrate dehydrogenase: BM528_06235. Alternatively: Isocitrate + NADP+ <=> 2-Oxoglutarate + CO2 + NADPH + H+ (R00267, EC 1.1.1.42). Catalysed by isocitrate dehydrogenase: BM528_06235. Alternatively: Isocitrate + NAD+ <=> 2-Oxoglutarate + CO2 + NADH + H+ (R00709, EC 1.1.1.41). Catalysed by isocitrate dehydrogenase (NAD+): BM528_04275.
Step 4: 2-Oxoglutarate + Enzyme N6-(lipoyl)lysine => [Dihydrolipoyllysine-residue succinyltransferase] S-succinyldihydrolipoyllysine. 2-Oxoglutarate + Thiamin diphosphate <=> 3-Carboxy-1-hydroxypropyl-ThPP + CO2 (R00621, EC 1.2.4.2). Catalysed by 2-oxoglutarate dehydrogenase E1 component: BM528_10280. Then: 3-Carboxy-1-hydroxypropyl-ThPP + Enzyme N6-(lipoyl)lysine <=> [Dihydrolipoyllysine-residue succinyltransferase] S-succinyldihydrolipoyllysine + Thiamin diphosphate (R03316, EC 1.2.4.2). Catalysed by 2-oxoglutarate dehydrogenase E1 component: BM528_10280. Alternatively: 2-Oxoglutarate + Enzyme N6-(lipoyl)lysine <=> [Dihydrolipoyllysine-residue succinyltransferase] S-succinyldihydrolipoyllysine + CO2 (R01700, EC 1.2.4.2). Catalysed by 2-oxoglutarate dehydrogenase E1 component: BM528_10280.
Step 5: [Dihydrolipoyllysine-residue succinyltransferase] S-succinyldihydrolipoyllysine => Succinyl-CoA + Enzyme N6-(dihydrolipoyl)lysine. Succinyl-CoA + Enzyme N6-(dihydrolipoyl)lysine <=> CoA + [Dihydrolipoyllysine-residue succinyltransferase] S-succinyldihydrolipoyllysine (R02570, EC 2.3.1.61). Catalysed by 2-oxoglutarate dehydrogenase E2 component (dihydrolipoamide succinyltransferase): BM528_10275.
Step 6: Enzyme N6-(dihydrolipoyl)lysine <=> Enzyme N6-(lipoyl)lysine. Enzyme N6-(dihydrolipoyl)lysine + NAD+ <=> Enzyme N6-(lipoyl)lysine + NADH + H+ (R07618, EC 1.8.1.4). Catalysed by dihydrolipoyl dehydrogenase: BM528_13820.
Step 7: Succinyl-CoA <=> Succinate. ATP + Succinate + CoA <=> ADP + Orthophosphate + Succinyl-CoA (R00405, EC 6.2.1.5). Catalysed by succinyl-CoA synthetase alpha subunit: BM528_10265; succinyl-CoA synthetase beta subunit: BM528_10270.
Step 8: Succinate <=> Fumarate. Quinone + Succinate <=> Hydroquinone + Fumarate (R02164, EC 1.3.5.1). Catalysed by succinate dehydrogenase flavoprotein subunit: BM528_10290; succinate dehydrogenase iron-sulfur subunit: BM528_10285; succinate dehydrogenase cytochrome b subunit: BM528_10300; succinate dehydrogenase membrane anchor subunit: BM528_10295.
Step 9: Fumarate <=> (S)-Malate. (S)-Malate <=> Fumarate + H2O (R01082, EC 4.2.1.2). Catalysed by fumarate hydratase, class I: BM528_04600; fumarate hydratase, class II: aspA (BM528_14565).
Step 10: (S)-Malate <=> Oxaloacetate. (S)-Malate + NAD+ <=> Oxaloacetate + NADH + H+ (R00342, EC 1.1.1.37). Catalysed by malate dehydrogenase: BM528_15485.

## Pentose phosphate pathway (Pentose phosphate cycle) (module M00004, complete in this genome)
Step 1: beta-D-Glucose 6-phosphate <=> D-Glucono-1,5-lactone 6-phosphate. beta-D-Glucose 6-phosphate + NADP+ <=> D-Glucono-1,5-lactone 6-phosphate + NADPH + H+ (R02736, EC 1.1.1.363, 1.1.1.49). Catalysed by glucose-6-phosphate 1-dehydrogenase: BM528_11140. Alternatively: beta-D-Glucose 6-phosphate + NAD+ <=> D-Glucono-1,5-lactone 6-phosphate + NADH + H+ (R10907, EC 1.1.1.363). Catalysed by glucose-6-phosphate 1-dehydrogenase: BM528_11140.
Step 2: D-Glucono-1,5-lactone 6-phosphate <=> 6-Phospho-D-gluconate. D-Glucono-1,5-lactone 6-phosphate + H2O <=> 6-Phospho-D-gluconate (R02035, EC 3.1.1.31). Catalysed by 6-phosphogluconolactonase: BM528_11135.
Step 3: 6-Phospho-D-gluconate <=> D-Ribulose 5-phosphate. 6-Phospho-D-gluconate + NADP+ <=> D-Ribulose 5-phosphate + CO2 + NADPH + H+ (R01528, EC 1.1.1.44). Catalysed by 6-phosphogluconate dehydrogenase: BM528_11090. Alternatively: 6-Phospho-D-gluconate + NAD+ <=> D-Ribulose 5-phosphate + CO2 + NADH + H+ (R10221, EC 1.1.1.343). Catalysed by 6-phosphogluconate dehydrogenase: BM528_11090.
Step 4: D-Ribulose 5-phosphate <=> D-Xylulose 5-phosphate (R01529, EC 5.1.3.1). Catalysed by ribulose-phosphate 3-epimerase: BM528_02075.
Step 5: From the product of step 3: D-Ribulose 5-phosphate <=> D-Ribose 5-phosphate. D-Ribose 5-phosphate <=> D-Ribulose 5-phosphate (R01056, EC 5.3.1.6). Catalysed by ribose 5-phosphate isomerase A: BM528_13760.
Step 6: D-Ribose 5-phosphate + D-Xylulose 5-phosphate <=> Sedoheptulose 7-phosphate + D-Glyceraldehyde 3-phosphate. Sedoheptulose 7-phosphate + D-Glyceraldehyde 3-phosphate <=> D-Ribose 5-phosphate + D-Xylulose 5-phosphate (R01641, EC 2.2.1.1). Catalysed by transketolase: BM528_03905, BM528_09875, BM528_09880.
Step 7: Sedoheptulose 7-phosphate + D-Glyceraldehyde 3-phosphate <=> D-Erythrose 4-phosphate + D-Fructose 6-phosphate (R08575, EC 2.2.1.2). Catalysed by transaldolase: BM528_14165.
Step 8: D-Erythrose 4-phosphate + D-Xylulose 5-phosphate <=> D-Fructose 6-phosphate + D-Glyceraldehyde 3-phosphate. D-Fructose 6-phosphate + D-Glyceraldehyde 3-phosphate <=> D-Erythrose 4-phosphate + D-Xylulose 5-phosphate (R01067, EC 2.2.1.1). Catalysed by transketolase: BM528_03905, BM528_09875, BM528_09880.
Step 9: D-Fructose 6-phosphate <=> alpha-D-Glucose 6-phosphate. alpha-D-Glucose 6-phosphate <=> D-Fructose 6-phosphate (R13199, EC 5.3.1.9). Catalysed by glucose-6-phosphate isomerase: BM528_14170.
Step 10: alpha-D-Glucose 6-phosphate <=> beta-D-Glucose 6-phosphate (R02739, EC 5.1.3.15, 5.3.1.9). Catalysed by glucose-6-phosphate 1-epimerase: BM528_11115; glucose-6-phosphate isomerase: BM528_14170.

## Valine/isoleucine biosynthesis, pyruvate => valine / 2-oxobutanoate => isoleucine (module M00019, complete in this genome)
Step 1: Pyruvate <=> (S)-2-Acetolactate. (S)-2-Acetolactate + CO2 <=> 2 Pyruvate (R00226, EC 2.2.1.6). Catalysed by acetolactate synthase I/II/III large subunit: BM528_02395, BM528_16720; acetolactate synthase I/III small subunit: BM528_02400.
Step 2: (S)-2-Acetolactate <=> 3-Hydroxy-3-methyl-2-oxobutanoic acid (R05071, EC 1.1.1.86). Catalysed by ketol-acid reductoisomerase: BM528_17720.
Step 3: 3-Hydroxy-3-methyl-2-oxobutanoic acid => (R)-2,3-Dihydroxy-3-methylbutanoate. (R)-2,3-Dihydroxy-3-methylbutanoate + NADP+ <=> 3-Hydroxy-3-methyl-2-oxobutanoic acid + NADPH + H+ (R04440, EC 1.1.1.86). Catalysed by ketol-acid reductoisomerase: BM528_17720.
- Alternative to steps 2-3: (S)-2-Acetolactate => (R)-2,3-Dihydroxy-3-methylbutanoate. (R)-2,3-Dihydroxy-3-methylbutanoate + NADP+ <=> (S)-2-Acetolactate + NADPH + H+ (R04439, EC 1.1.1.86). Catalysed by ketol-acid reductoisomerase: BM528_17720.
Step 4: (R)-2,3-Dihydroxy-3-methylbutanoate <=> 3-Methyl-2-oxobutanoic acid. (R)-2,3-Dihydroxy-3-methylbutanoate <=> 3-Methyl-2-oxobutanoic acid + H2O (R04441, EC 4.2.1.9). Catalysed by dihydroxy-acid dehydratase: BM528_17700.
Step 5: 3-Methyl-2-oxobutanoic acid <=> L-Valine. L-Valine + 2-Oxoglutarate <=> 3-Methyl-2-oxobutanoic acid + L-Glutamate (R01214, EC 2.6.1.42). Catalysed by branched-chain amino acid aminotransferase: BM528_03865.
Step 6: New starting compound: 2-Oxobutanoate <=> (S)-2-Aceto-2-hydroxybutanoate. Pyruvate + 2-Oxobutanoate <=> (S)-2-Aceto-2-hydroxybutanoate + CO2 (R08648, EC 2.2.1.6). Catalysed by acetolactate synthase I/II/III large subunit: BM528_02395, BM528_16720; acetolactate synthase I/III small subunit: BM528_02400.
Step 7: (S)-2-Aceto-2-hydroxybutanoate <=> (R)-3-Hydroxy-3-methyl-2-oxopentanoate (R05069, EC 1.1.1.86). Catalysed by ketol-acid reductoisomerase: BM528_17720.
Step 8: (R)-3-Hydroxy-3-methyl-2-oxopentanoate => (R)-2,3-Dihydroxy-3-methylpentanoate. (R)-2,3-Dihydroxy-3-methylpentanoate + NADP+ <=> (R)-3-Hydroxy-3-methyl-2-oxopentanoate + NADPH + H+ (R05068, EC 1.1.1.86). Catalysed by ketol-acid reductoisomerase: BM528_17720.
Step 9: (R)-2,3-Dihydroxy-3-methylpentanoate <=> (S)-3-Methyl-2-oxopentanoic acid. (R)-2,3-Dihydroxy-3-methylpentanoate <=> (S)-3-Methyl-2-oxopentanoic acid + H2O (R05070, EC 4.2.1.9). Catalysed by dihydroxy-acid dehydratase: BM528_17700.
Step 10: (S)-3-Methyl-2-oxopentanoic acid <=> L-Isoleucine. L-Isoleucine + 2-Oxoglutarate <=> (S)-3-Methyl-2-oxopentanoic acid + L-Glutamate (R02199, EC 2.6.1.42). Catalysed by branched-chain amino acid aminotransferase: BM528_03865.

## De novo purine biosynthesis, PRPP + glutamine => IMP (module M00048, complete in this genome)
Step 1: 5-Phospho-alpha-D-ribose 1-diphosphate + L-Glutamine <=> 5-Phosphoribosylamine. 5-Phosphoribosylamine + Diphosphate + L-Glutamate <=> L-Glutamine + 5-Phospho-alpha-D-ribose 1-diphosphate + H2O (R01072, EC 2.4.2.14). Catalysed by amidophosphoribosyltransferase: BM528_11585.
Step 2: 5-Phosphoribosylamine <=> 5'-Phosphoribosylglycinamide. ATP + 5-Phosphoribosylamine + Glycine <=> ADP + Orthophosphate + 5'-Phosphoribosylglycinamide (R04144, EC 6.3.4.13). Catalysed by phosphoribosylamine---glycine ligase: BM528_17290.
Step 3: 5'-Phosphoribosylglycinamide <=> 5'-Phosphoribosyl-N-formylglycinamide. 10-Formyltetrahydrofolate + 5'-Phosphoribosylglycinamide <=> Tetrahydrofolate + 5'-Phosphoribosyl-N-formylglycinamide (R04325, EC 2.1.2.2). Catalysed by phosphoribosylglycinamide formyltransferase 1: BM528_05525.
Step 4: 5'-Phosphoribosyl-N-formylglycinamide <=> 2-(Formamido)-N1-(5'-phosphoribosyl)acetamidine. ATP + 5'-Phosphoribosyl-N-formylglycinamide + L-Glutamine + H2O <=> ADP + Orthophosphate + 2-(Formamido)-N1-(5'-phosphoribosyl)acetamidine + L-Glutamate (R04463, EC 6.3.5.3). Catalysed by phosphoribosylformylglycinamidine synthase: BM528_10045.
Step 5: 2-(Formamido)-N1-(5'-phosphoribosyl)acetamidine <=> Aminoimidazole ribotide. ATP + 2-(Formamido)-N1-(5'-phosphoribosyl)acetamidine <=> ADP + Orthophosphate + Aminoimidazole ribotide (R04208, EC 6.3.3.1). Catalysed by phosphoribosylformylglycinamidine cyclo-ligase: BM528_05520.
